Reactions with no subsystem in Natrinema pellirubrum (strain DSM 15624 / JCM 10476 / NCIMB 786)
Subsystem of Path2Models BMID000000142213, a genome-scale metabolic model of Natrinema pellirubrum (strain DSM 15624 / JCM 10476 / NCIMB 786). It holds 18 reactions and 40 genes.

- AH2 + fumarate(2-) <=> succinate(2-) + an oxidized electron acceptor in the intracellular. succinate:acceptor oxidoreductase (EC 1.3.99.1), encoded by NATPE_RS12385 or sdhC or NATPE_RS12430 or NATPE_RS12435 or NATPE_RS12440. KEGG R00412.
- H(+) + thioredoxin + trioxidosulfanidosulfate(1-) + O-acetyl-L-serine zwitterion <=> thioredoxin disulfide + acetate + L-cysteine zwitterion + HSO(3)(-) in the intracellular. O3-acetyl-L-serine:thiosulfate 2-amino-2-carboxyethyltransferase (reducing, L-cysteine-forming) (EC 2.5.1.47, 2.5.1.49, 4.2.99.8), encoded by NATPE_RS11685 or NATPE_RS12885 or cysK or NATPE_RS00450 or NATPE_RS14715. KEGG R04859.
- citrate <=> acetate + oxaloacetate in the intracellular. citrate oxaloacetate-lyase (forming acetate from the pro-S carboxymethyl group of citrate) (EC 4.1.3.6), encoded by citE or NATPE_RS13795 or citZ. KEGG R00362.
- prop-2-ynal + pyrroloquinoline quinol(3-) <=> prop-2-yn-1-ol + pyrroloquinoline quinone in the intracellular. R05062 (EC 1.1.2.8, 1.1.99.8), encoded by NATPE_RS13695. KEGG R05062.
- pyruvate + 2-Hydroxyethyl-ThPP <=> H(+) + 2-acetyllactate + Thiamine diphosphate in the intracellular. 2-Acetolactate pyruvate-lyase (carboxylating) (EC 2.2.1.6), encoded by ilvN or ilvB or NATPE_RS08450 or NATPE_RS15045. KEGG R03050, R04672.
- 2 H2O + formaldehyde <=> methanol + hydrogen peroxide in the intracellular. methanol:hydrogen-peroxide oxidoreductase (EC 1.11.1.21, 1.11.1.6, 1.11.1.7), encoded by katG. KEGG R00602.
- isocitrate(3-) <=> citrate in the intracellular. citrate hydroxymutase (EC 4.2.1.3), encoded by NATPE_RS02515 or acnA or acnA or NATPE_RS20740. KEGG R01324.
- H(+) + 2 Farnesyl diphosphate + NADPH <=> 2 diphosphate(3-) + squalene + NADP(+) in the intracellular. squalene synthase (EC 2.5.1.21), encoded by NATPE_RS13465. KEGG R06223.
- 2 H(+) + 2-oxoglutarate + Enzyme N6-(lipoyl)lysine <=> CO(2) + [Dihydrolipoyllysine-residue succinyltransferase] S-succinyldihydrolipoyllysine in the intracellular. 2-oxoglutarate:[dihydrolipoyllysine-residue succinyltransferase]-lipoyllysine 2-oxidoreductase (decarboxylating, acceptor-succinylating) (EC 1.2.4.2), encoded by lpdA or NATPE_RS07295 or NATPE_RS09850 or NATPE_RS09855 or NATPE_RS13730 or NATPE_RS13735 or NATPE_RS17625. KEGG R01700.
- CoA + pyruvate + NAD(+) <=> NADH(2-) + CO(2) + acetyl-CoA(4-) in the intracellular. pyruvate:NAD+ 2-oxidoreductase (CoA-acetylating) (EC 1.2.1.-, 1.2.1.51, 1.2.4.1, 1.8.1.4, 2.3.1.12), encoded by pdhA or NATPE_RS01065 or NATPE_RS01070 or lpdA or NATPE_RS07295 or NATPE_RS17625. KEGG R00209.
- acetyl-CoA(4-) + Carboxybiotin-carboxyl-carrier protein <=> malonyl-CoA(5-) + Holo-[carboxylase] in the intracellular. Acetyl-CoA:carbon-dioxide ligase (ADP-forming) (EC 6.4.1.2), encoded by NATPE_RS11960 or NATPE_RS13775. KEGG R04386.
- ATP + bicarbonate + Holo-[carboxylase] <=> Carboxybiotin-carboxyl-carrier protein + ADP + phosphate in the intracellular. biotin-carboxyl-carrier-protein:carbon-dioxide ligase (ADP-forming) (EC 6.3.4.14), encoded by NATPE_RS11960 or NATPE_RS13775. KEGG R04385.
- CoA + 2-oxoglutarate + NAD(+) <=> NADH(2-) + CO(2) + succinyl-CoA(5-) in the intracellular. 2-Oxoglutarate dehydrogenase complex (EC 1.2.1.52, 1.2.4.2, 1.8.1.4, 2.3.1.61), encoded by lpdA or NATPE_RS07295 or NATPE_RS09850 or NATPE_RS09855 or NATPE_RS13730 or NATPE_RS13735 or NATPE_RS17625. KEGG R08549.
- H(+) + formate <=> CO(2) + H2 in the intracellular. R09094, encoded by fdhF. KEGG R09094.
- NAD(+) + (2R,3S)-3-isopropylmalate(2-) <=> NADH(2-) + CO(2) + 4-methyl-2-oxopentanoate in the intracellular. RXN-13158.c (EC 1.1.1.85), encoded by leuB. KEGG R10052.
- 3 H(+) + 2 NADH(2-) + L-histidine zwitterion <=> L-histidinol(1+) + H2O + 2 NAD(+) in the intracellular. L-Histidinol:NAD+ oxidoreductase (EC 1.1.1.23), encoded by hisD. KEGG R01158.
- (2S)-2-isopropylmalate(2-) <=> (2R,3S)-3-isopropylmalate(2-) in the intracellular. 3-isopropylmalate dehydratase (EC 4.2.1.33), encoded by leuC or leuD. KEGG R10170.
- glycine + L-tyrosine zwitterion + L-aspartate(1-) + L-lysinium(1+) + L-threonine zwitterion + L-isoleucine zwitterion + L-leucine zwitterion + L-valine zwitterion + L-argininium(1+) + L-asparagine zwitterion + glutamate(1-) + L-glutamine zwitterion + L-proline + L-histidine zwitterion + L-alanine zwitterion + L-serine + L-cysteine zwitterion + L-methionine zwitterion + L-phenylalanine + L-tryptophan zwitterion + AMP + GMP(3-) + CMP + UMP(2-) + dAMP + dGMP(2-) + dCMP(2-) + dTMP + glycogen + ATP => ADP + phosphate + biomass in the biomass. BIOMASS_REACTION, no gene assigned.

Genes: NATPE_RS12385, sdhC, NATPE_RS12430, NATPE_RS12435, NATPE_RS12440, citE, NATPE_RS13795, citZ, NATPE_RS11960, NATPE_RS13775, NATPE_RS11685, NATPE_RS12885, cysK, NATPE_RS00450, NATPE_RS14715, NATPE_RS13695, ilvN, ilvB, NATPE_RS08450, NATPE_RS15045, katG, NATPE_RS02515, acnA, NATPE_RS20740, NATPE_RS13465, pdhA, NATPE_RS01065, NATPE_RS01070, lpdA, NATPE_RS07295, NATPE_RS17625, NATPE_RS09850, NATPE_RS09855, NATPE_RS13730, NATPE_RS13735, fdhF, leuB, leuC, leuD, hisD